target_model_Cluster36_t1pks_otherks (kaist-sbml/gem), a genome-scale metabolic model of an organism or community that the file does not name: subsystems with one or two reactions

Glyoxylate Metabolism
1. glyoxalate carboligase, EC 4.1.1.47
   2 Glyoxylate + H+ => 2-Hydroxy-3-oxopropanoate + CO2  (cytoplasm)
   Genes: SAP1_RS09630 or SAP1_RS10960 or SAP1_RS10705 or SAP1_RS14280
2. glycerate kinase, EC 2.7.1.31
   (R)-Glycerate + ATP => ADP + H+ + 3-Phospho-D-glycerate  (cytoplasm)
   Genes: SAP1_RS10140

Ubiquinone and other terpenoid-quinone biosynthesis
1. 4-Hydroxyphenylpyruvate:oxygen oxidoreductase (hydroxylating,decarboxylating)
   CO2 + Homogentisate <=> O2 + 3-(4-Hydroxyphenyl)pyruvate  (cytoplasm)
   Genes: SAP1_RS09405

Nicotinate and nicotinamide metabolism
1. ATP:N-ribosylnicotinamide 5'-phosphotransferase
   NMN + ADP + H+ <=> beta-nicotinamide D-riboside + ATP  (cytoplasm)
   Genes: SAP1_RS28725 or SAP1_RS14610 or SAP1_RS36265 or SAP1_RS20960 or SAP1_RS09850 or SAP1_RS10340 or SAP1_RS25750 or SAP1_RS27395 or SAP1_RS10775 or SAP1_RS26900 or SAP1_RS03805 or SAP1_RS34605 or SAP1_RS10420 or SAP1_RS09230 or SAP1_RS38905 or SAP1_RS20760 or SAP1_RS06260 or SAP1_RS36545 or SAP1_RS24580 or SAP1_RS08740 or SAP1_RS16955 or SAP1_RS06860 or SAP1_RS01550 or SAP1_RS22915 or SAP1_RS00775 or SAP1_RS11455 or SAP1_RS21140 or SAP1_RS22810 or SAP1_RS00735 or SAP1_RS17840 or SAP1_RS29755 or SAP1_RS13095 or SAP1_RS09845 or SAP1_RS16335 or SAP1_RS25930 or SAP1_RS26885 or SAP1_RS23175 or SAP1_RS17900 or SAP1_RS05765 or SAP1_RS17225 or SAP1_RS32265 or SAP1_RS19630 or SAP1_RS29110 or SAP1_RS20455 or SAP1_RS36760 or SAP1_RS10440 or SAP1_RS35360 or SAP1_RS17780

Zeatin biosynthesis
1. N6-dimethylallyladenine:(acceptor) oxidoreductase
   Prenal + Reduced + Adenine <=> N6-(delta2-Isopentenyl)-adenine + A + H2O  (cytoplasm)
   Genes: SAP1_RS12615
2. delta2-isopentenyl-diphosphate:tRNA isopentenyltransferase
   tRNA + Diphosphate <=> tRNA + Dimethylallyl diphosphate  (cytoplasm)
   Genes: SAP1_RS12945

Sulfur metabolism
1. alkanesulfonate, reduced-FMN:oxygen oxidoreductase
   Sulfite + 2 H+ + FMN + Aldehyde + H2O <=> O2 + Reduced FMN + Alkanesulfonate  (cytoplasm)
   Genes: SAP1_RS06535 or SAP1_RS08310

Atrazine degradation
1. 4-(ethylamino)-2-hydroxy-6-(isopropylamino)-1,3,5-triazine ethylaminohydrolase
   2-Chloro-4-hydroxy-6-amino-1,3,5-triazine + H2O <=> Ammelide + H+ + Chloride  (cytoplasm)
   Genes: SAP1_RS10650
2. 4-(Ethylamino)-2-hydroxy-6-(isopropylamino)-1,3,5-triazine ethylaminohydrolase
   4-ethylamino-6-isopropylamino-1,3,5-triazin-2-ol + H2O + H+ <=> N-Isopropylammelide + Ethylamine  (cytoplasm)
   Genes: SAP1_RS10650

beta-Alanine metabolism
1. primary-amine oxidase
   O2 + propane-1,3-diamine + H2O <=> 3-ammoniopropanal + Hydrogen peroxide + Ammonium  (cytoplasm)
   Genes: SAP1_RS11320
2. 3-Hydroxypropionyl-CoA hydro-lyase
   H2O + acryloyl-CoA(4-) <=> 3-hydroxypropanoyl-CoA(4-)  (cytoplasm)
   Genes: SAP1_RS07250 or SAP1_RS12150 or SAP1_RS37175 or SAP1_RS06730 or SAP1_RS32015 or SAP1_RS04095

Inositol phosphate metabolism
1. 1-Phosphatidyl-D-myo-inositol inositolphosphohydrolase
   H2O + 1-phosphatidyl-myo-inositol <=> 1,2-diacyl-sn-glycerol + 1D-myo-Inositol 1-phosphate  (cytoplasm)
   Genes: SAP1_RS09095 or SAP1_RS30845
2. 1D-myo-inositol 4-phosphate phosphohydrolase
   1D-myo-inositol 4-phosphate(2-) + H2O <=> myo-Inositol + Phosphate  (cytoplasm)
   Genes: SAP1_RS02365 or SAP1_RS10245

Glycosphingolipid biosynthesis - globo series
1. R05961
   beta-D-Galactosyl-(1->4)-beta-D-glucosyl-(1<->1)-ceramide + D-Galactose <=> H2O + alpha-D-Galactosyl-(1->4)-beta-D-galactosyl-(1->4)-beta-D-glucosyl-(1<->1)-ceramide  (cytoplasm)
   Genes: SAP1_RS07870 or SAP1_RS08725 or SAP1_RS05935 or SAP1_RS37435

Arachidonic acid metabolism
1. phosphatidylcholine 2-acylhydrolase
   H2O + phosphatidylcholine <=> arachidonate + 1-Acyl-sn-glycero-3-phosphocholine  (cytoplasm)
   Genes: SAP1_RS29895 or SAP1_RS05900 or SAP1_RS17315 or SAP1_RS36460 or SAP1_RS11110 or SAP1_RS35725 or SAP1_RS20135 or SAP1_RS10390 or SAP1_RS37660 or SAP1_RS32870 or SAP1_RS10980 or SAP1_RS08710 or SAP1_RS18205 or SAP1_RS33890 or SAP1_RS26820

Nitrotoluene degradation
1. rxn07824
   2,4-Diamino-6-nitrotoluene <=> 2,4-Diamino-6-hydroxylaminotoluene  (cytoplasm)
   Genes: SAP1_RS37935
2. acetyl-CoA:2,4-diamino-6-nitrotoluene N-acetyltransferase
   2,4-Diamino-6-nitrotoluene + Acetyl-CoA <=> 4-Acetamido-2-amino-6-nitrotoluene + CoA  (cytoplasm)
   Genes: SAP1_RS28760

Arginine and proline metabolism
1. 4-Guanidinobutanamide amidohydrolase
   4-guanidiniumylbutanamide(1+) + H2O <=> 4-guanidinobutanoic acid zwitterion + Ammonium  (cytoplasm)
   Genes: SAP1_RS37820 or SAP1_RS34500

Biosynthesis of unsaturated fatty acids
1. rxn07724
   (2E,6Z,9Z,12Z,15Z,18Z,21Z)-Tetracosahepta-2,6,9,12,15,18,21-enoyl-CoA + FADH2 <=> (6Z,9Z,12Z,15Z,18Z,21Z)-tetracosahexaenoyl-CoA + FAD  (cytoplasm)
   Genes: SAP1_RS19200
2. rxn07740
   FADH2 + (2E,6Z,9Z,12Z,15Z,18Z)-Tetracosahexa-2,6,9,12,15,18-enoyl-CoA <=> FAD + (6Z,9Z,12Z,15Z,18Z)-Tetracosapentaenoyl-CoA  (cytoplasm)
   Genes: SAP1_RS19200

Steroid degradation
1. cholesterol:NAD+ 3-oxidoreductase;
   NADH + Cholest-4-en-3-one + H+ <=> NAD+ + cholesterol  (cytoplasm)
   Genes: SAP1_RS07015 or SAP1_RS18250 or SAP1_RS36405 or SAP1_RS06325 or SAP1_RS17460
2. 5-androstene-3,17-dione delta5-delta4-isomerase
   androstenedione <=> 5-Androstene-3,17-dione  (cytoplasm)
   Genes: SAP1_RS07015 or SAP1_RS18250 or SAP1_RS36405 or SAP1_RS06325 or SAP1_RS17460

Histidine metabolism
1. L-histidine ammonia-lyase (urocanate-forming)
   Urocanate + Ammonium <=> L-Histidine  (cytoplasm)
   Genes: SAP1_RS18170

Drug metabolism - other enzymes
1. acetyl-CoA: isoniazid N-acetyltransferase
   N-Acetylisoniazid + CoA <=> Isoniazid + Acetyl-CoA  (cytoplasm)
   Genes: SAP1_RS28760
2. acetyl-CoA:acetylhydrazine N-acetyltransferase
   N,N'-Diacetylhydrazine + CoA <=> Acetylhydrazine + Acetyl-CoA  (cytoplasm)
   Genes: SAP1_RS28760

Synthesis and degradation of ketone bodies
1. Acetoacetate carboxy-lyase (acetone-forming)
   H+ + Acetoacetate <=> CO2 + Acetone  (cytoplasm)
   Genes: SAP1_RS07245

Styrene degradation
1. AMID5
   acrylamide + H2O <=> Ammonium + acrylate  (cytoplasm)
   Genes: SAP1_RS37820 or SAP1_RS34500

Linoleic acid metabolism
1. phosphatidylcholine 2-acylhydrolase
   phosphatidylcholine + H2O <=> 1-Acyl-sn-glycero-3-phosphocholine + linoleate  (cytoplasm)
   Genes: SAP1_RS29895 or SAP1_RS05900 or SAP1_RS17315 or SAP1_RS36460 or SAP1_RS11110 or SAP1_RS35725 or SAP1_RS20135 or SAP1_RS10390 or SAP1_RS37660 or SAP1_RS32870 or SAP1_RS10980 or SAP1_RS08710 or SAP1_RS18205 or SAP1_RS33890 or SAP1_RS26820

Geraniol degradation
1. 3-hydroxy-5-methylhex-4-enoyl-CoA hydro-lyase
   (2E)-5-Methylhexa-2,4-dienoyl-CoA + H2O <=> 3-Hydroxy-5-methylhex-4-enoyl-CoA  (cytoplasm)
   Genes: SAP1_RS07250 or SAP1_RS12150 or SAP1_RS37175 or SAP1_RS06730 or SAP1_RS32015 or SAP1_RS04095

Pyruvate metabolism
1. Acetyl phosphate phosphohydrolase
   H2O + Acetyl phosphate <=> Acetate + Phosphate + H+  (cytoplasm)
   Genes: SAP1_RS37980

Benzoate degradation
1. 4-hydroxybenzoate,NADPH:oxygen oxidoreductase (3-hydroxylating)
   H2O + 3,4-Dihydroxybenzoate + NADP+ <=> O2 + 4-hydroxybenzoate + NADPH + H+  (cytoplasm)
   Genes: SAP1_RS18235
2. (S)-5-oxo-2,5-dihydrofuran-2-acetate delta3-delat2-isomerase
   5-Oxo-4,5-dihydrofuran-2-acetate <=> (S)-5-Oxo-2,5-dihydrofuran-2-acetate  (cytoplasm)
   Genes: SAP1_RS08120

Riboflavin metabolism
1. Hydroquinone:oxygen oxidoreductase
   2 Quinone + 2 H2O <=> 2 hydroquinone + O2  (cytoplasm)
   Genes: SAP1_RS06205

Streptomycin biosynthesis
1. 1D-myo-inositol 3-phosphate phosphohydrolase
   1D-myo-inositol 3-phosphate(2-) + H2O <=> myo-Inositol + Phosphate  (cytoplasm)
   Genes: SAP1_RS02365 or SAP1_RS10245
2. dTDP-4-dehydro-6-deoxy-alpha-D-glucose 3,5-epimerase;
   dTDP-4-oxo-6-deoxy-D-glucose <=> dTDP-4-dehydro-6-deoxy-beta-L-mannose  (cytoplasm)
   Genes: SAP1_RS05265

Fatty acid biosynthesis
1. Acyl-[acyl-carrier-protein],hydrogen-donor:oxygen oxidoreductase
   O2 + Reduced + Octadecanoyl-ACP (n-C18:0ACP) <=> A + 2 H2O + cis-octadec-11-enoyl-[acyl-carrier protein] (n-C18:1)  (cytoplasm)
   Genes: SAP1_RS08975
2. rxn12017
   Hexadecenoyl-[acyl-carrier + A + 2 H2O <=> Reduced + Hexadecanoyl-[acp] + O2  (cytoplasm)
   Genes: SAP1_RS08975

Biosynthesis of 12-, 14- and 16-membered macrolides
1. propanoyl-CoA:(2S)-methylmalonyl-CoA malonyltransferase (cyclizing);
   6 (S)-Methylmalonyl-CoA + 6 NADPH + 12 H+ + Propanoyl-CoA <=> 6 CO2 + 7 CoA + 6 NADP+ + 6-Deoxyerythronolide + H2O  (cytoplasm)
   Genes: SAP1_RS02615 or SAP1_RS15090 or SAP1_RS15095 or SAP1_RS08255 or SAP1_RS12410 or SAP1_RS15075 or SAP1_RS02600 or SAP1_RS15105 or SAP1_RS15100 or SAP1_RS05215 or SAP1_RS05210 or SAP1_RS15110 or SAP1_RS02610 or SAP1_RS02595 or SAP1_RS05230 or SAP1_RS05235

Ascorbate and aldarate metabolism
1. rxn07486
   L-ascorbate 6-phosphate + Protein <=> Monodehydroascorbate + Protein  (cytoplasm)
   Genes: SAP1_RS20335

Glycosphingolipid biosynthesis - ganglio series
1. D-Galactosyl-N-acetyl-D-galactosaminyl-(N-acetylneuraminyl)-D-
   D-Galactosyl-N-acetyl-D-galactosaminyl-(N-acetylneuraminyl)-D-galactosyl-D-glucosylceramide + H2O <=> D-Galactose + N-Acetyl-D-galactosaminyl-(N-acetylneuraminyl)-D-galactosyl-D-glucosylceramide  (cytoplasm)
   Genes: SAP1_RS05390

Fatty acid elongation
1. (3S)-3-hydroxyacyl-CoA hydro-lyase
   trans-2,3-Dehydroacyl-CoA + H2O <=> (S)-3-hydroxyacyl-CoA(4-)  (cytoplasm)
   Genes: SAP1_RS07250 or SAP1_RS12150 or SAP1_RS37175 or SAP1_RS06730 or SAP1_RS32015 or SAP1_RS04095

Penicillin and cephalosporin biosynthesis
1. Penicillin hydrolase
   Penicillin + H2O <=> Penicilloic  (cytoplasm)
   Genes: SAP1_RS37190 or SAP1_RS34680 or SAP1_RS34085 or SAP1_RS23070 or SAP1_RS05715

Glyoxylate and dicarboxylate metabolism
1. Formate:ferricytochrome-b1 oxidoreductase
   Ferrocytochrome + CO2 + H+ <=> Ferricytochrome + Formate  (cytoplasm)
   Genes: SAP1_RS10265

Methane metabolism
1. GTP:2-phospho-L-lactate guanylyltransferase
   (2S)-2-phospholactate + GTP + H+ <=> Diphosphate + L-lactyl-2-diphospho-5'-guanosine  (cytoplasm)
   Genes: SAP1_RS23700 or SAP1_RS14000

Caffeine metabolism
1. rxn07730
   1,7-Dimethylxanthine <=> 5-Acetylamino-6-formylamino-3-methyluracil  (cytoplasm)
   Genes: SAP1_RS28760

Limonene and pinene degradation
1. 3-hydroxy-2,6-dimethyl-5-methylene-heptanoyl-CoA hydro-lyase
   cis-2-Methyl-5-isopropylhexa-2,5-dienoyl-CoA + H2O <=> 3-Hydroxy-2,6-dimethyl-5-methylene-heptanoyl-CoA  (cytoplasm)
   Genes: SAP1_RS07250 or SAP1_RS12150 or SAP1_RS37175 or SAP1_RS06730 or SAP1_RS32015 or SAP1_RS04095
2. trans-2-Methyl-5-isopropylhexa-2,5-dienoyl-CoA hydro-lyase
   H2O + trans-2-Methyl-5-isopropylhexa-2,5-dienoyl-CoA <=> 3-Hydroxy-2,6-dimethyl-5-methylene-heptanoyl-CoA  (cytoplasm)
   Genes: SAP1_RS07250 or SAP1_RS12150 or SAP1_RS37175 or SAP1_RS06730 or SAP1_RS32015 or SAP1_RS04095

One carbon pool by folate
1. S-Aminomethyldihydrolipoylprotein:(6S)-tetrahydrofolate aminomethyltransferase (ammonia-forming)
   H2O + 5,10-Methenyltetrahydrofolate <=> 5-Formyltetrahydrofolate + H+  (cytoplasm)
   Genes: SAP1_RS20840 or SAP1_RS35800

Other types of O-glycan biosynthesis
1. R07620
   Dolichyl phosphate D-mannose + omega-Agatoxin <=> (Man)1(Ser/Thr)1 + Dolichyl  (cytoplasm)
   Genes: SAP1_RS18620

Isoquinoline alkaloid biosynthesis
1. Monophenol,L-dopa:oxygen oxidoreductase
   NAD+ + dopamine + H2O <=> NADH + O2 + tyramine + H+  (cytoplasm)
   Genes: SAP1_RS06205

Drug metabolism - cytochrome P450
1. 4-glutathionyl cyclophosphamide hydrolase
   Aldophosphamide + Reduced glutathione <=> H2O + 4-Glutathionyl  (cytoplasm)
   Genes: SAP1_RS38420 or SAP1_RS18920 or SAP1_RS35070 or SAP1_RS32965 or SAP1_RS27995 or SAP1_RS05850 or SAP1_RS31900 or SAP1_RS31705